Sulfur metabolism - Spirosoma sp. SC4-14
KEGG pathway spio00920
Organism: Spirosoma sp. SC4-14 (Prokaryotes > Bacteria > Bacteroidota > Spirosoma)
Derived from the reference map by orthology, which does not show that the pathway is active here.
Only part of this genome's gene assignments is listed here.
Class: Metabolism > Energy metabolism

Reactions:
  Sulfate <=> Adenylyl sulfate. ATP + Sulfate <=> Diphosphate + Adenylyl sulfate (R00529, EC 2.7.7.4). Catalysed by sulfate adenylyltransferase subunit 2: cysD (WBJ53_14620).
